A KEGG organism pathway
Organism: Streptococcus pneumoniae INV104 (serotype 1) (Prokaryotes > Bacteria > Bacilli > Streptococcus)
Genes are placed on KEGG's reference pathway by orthology. The organism may not use every step.

Reactions
Carbamoyl phosphate => Carbamate. ATP + Carbamate <=> ADP + Carbamoyl phosphate (R01395, EC 2.7.2.2). Catalysed by carbamate kinase: arcC (INV104_18560).
Ammonia => L-Glutamine. ATP + L-Glutamate + Ammonia <=> ADP + Orthophosphate + L-Glutamine (R00253, EC 6.3.1.2). Catalysed by glutamine synthetase: glnA (INV104_04280).
L-Glutamate <=> Ammonia. L-Glutamate + NADP+ + H2O <=> 2-Oxoglutarate + Ammonia + NADPH + H+ (R00248, EC 1.4.1.4). Catalysed by glutamate dehydrogenase (NADP+): gdh (INV104_11240).
CO2 => HCO3-. HCO3- + H+ <=> CO2 + H2O (R10092, EC 4.2.1.1). Catalysed by carbonic anhydrase: INV104_00220.

The pathway described above: Nitrogen metabolism - Streptococcus pneumoniae INV104 (serotype 1)
KEGG pathway sni00910
Class: Metabolism > Energy metabolism
